Acarbose and validamycin biosynthesis - Bdellovibrio sp. NC01
KEGG pathway bdc00525
Organism: Bdellovibrio sp. NC01 (Prokaryotes > Bacteria > Bdellovibrionota > Bdellovibrio)
Projected from a reference pathway through KEGG orthologs, so not all of it need apply to this organism.
Class: Metabolism > Biosynthesis of other secondary metabolites

[Reactions]
- D-Glucose 1-phosphate => dTDP-glucose. dTTP + D-Glucose 1-phosphate <=> Diphosphate + dTDP-glucose (R02328, EC 2.7.7.24). Catalysed by glucose-1-phosphate thymidylyltransferase: rfbA (DOE51_08875).
- dTDP-glucose => dTDP-4-oxo-6-deoxy-D-glucose. dTDP-glucose <=> dTDP-4-oxo-6-deoxy-D-glucose + H2O (R06513, EC 4.2.1.46). Catalysed by dTDP-glucose 4,6-dehydratase: rfbB (DOE51_08870).
